Cysteine and methionine metabolism in [Ruminococcaceae] bacterium CIM:MAG 1403 (metagenomic species pangenome msp_0521)
Subsystem of Gut microbiome atlas model msp_0521, a genome-scale metabolic model of [Ruminococcaceae] bacterium CIM:MAG 1403 (metagenomic species pangenome msp_0521). It holds 31 reactions.
The model file names no subsystems; reactions are grouped by the subsystem or pathway that their identifiers have in BiGG, VMH, KEGG or MetaCyc, so a group may be only a fragment of its pathway.

1. serine O-acetyltransferase (rxn00423), EC 2.3.1.30
   Acetyl-CoA + L-Serine → CoA + O-Acetyl-L-serine  (cytosol)

2. O3-Acetyl-L-serine acetate-lyase (adding hydrogen sulfide) (rxn00649), EC 2.5.1.47, 2.5.1.65, 4.2.99.8
   H2S + O-Acetyl-L-serine → Acetate + H+ + L-Cysteine  (cytosol)

3. L-Cysteine L-homocysteine-lyase (deaminating) (rxn00566), EC 4.1.99.1, 4.4.1.1, 4.4.1.8
   H2O + L-Cysteine → NH3 + Pyruvate + H2S  (cytosol)

4. L-Cystine Lysteine-lyase (deaminating) (rxn01735), EC 4.4.1.1, 4.4.1.8
   H2O + L-Cystine ⇌ NH3 + Pyruvate + Thiocysteine  (cytosol)

5. O-Acetyl-L-homoserine acetate-lyase (adding methanethiol) (rxn00952), EC 2.5.1.49, 4.2.99.8, 4.2.99.10
   H2S + O-Acetyl-L-homoserine → Acetate + H+ + Homocysteine  (cytosol)

6. S-Adenosyl-L-homocysteine hydrolase (rxn00141), EC 3.3.1.1
   Adenosine + Homocysteine → H2O + S-Adenosyl-homocysteine  (cytosol)

7. S-Adenosyl-L-homocysteine homocysteinylribohydrolase (rxn00143), EC 3.2.2.9
   H2O + S-Adenosyl-homocysteine ⇌ Adenine + S-Ribosylhomocysteine  (cytosol)

8. Methylthioadenosine methylthioribohydrolase (rxn01021), EC 3.2.2.16, 3.2.2.9
   H2O + 5-Methylthioadenosine ⇌ Adenine + 5-Methylthio-D-ribose  (cytosol)

9. 5'-Methylthioadenosine:orthophosphate (rxn01022), EC 2.4.2.28
   Phosphate + H+ + 5-Methylthioadenosine ⇌ Adenine + methylthioribose-1-phosphate  (cytosol)

10. 5-Methylthio-5-deoxy-D-ribose-1-phosphate ketol-isomerase (rxn03057), EC 5.3.1.23
   methylthioribose-1-phosphate ⇌ methylthioribulose-1-phosphate  (cytosol)

11. S-Methyl-5-thio-D-ribulose-1-phosphate hydro-lyase (rxn05104), EC 4.2.1.109
   methylthioribulose-1-phosphate → H2O + 2,3-diketo5-methylthio-1-phosphopentane  (cytosol)

12. 2,3-diketo-5-methylthiopentyl-1-phosphate enolase (rxn05105), EC 3.1.3.77
   2,3-diketo5-methylthio-1-phosphopentane ⇌ H+ + 2-Hydroxy-3-keto-5-methylthiopentenyl-1-phosphate  (cytosol)

13. 2-hydroxy-3-keto-5-methylthiopentenyl-1-phosphate phophatase (rxn05106), EC 3.1.3.77
   H2O + 2-Hydroxy-3-keto-5-methylthiopentenyl-1-phosphate → Phosphate + H+ + 1,2-dihydroxy-3-keto-5-methylthiopentene  (cytosol)

14. 1,2-dihydroxy-5-(methylthio)pent-1-en-3-one:oxygen oxidoreductase (rxn05092), EC 1.13.11.54
   O2 + 1,2-dihydroxy-3-keto-5-methylthiopentene → Formate + H+ + 4-methylthio 2-oxobutyrate  (cytosol)

15. 2-keto-4-methylthiobutyrate transamination (rxn05108), EC 2.6.1.5, 2.6.1.57
   L-Glutamate + 4-methylthio 2-oxobutyrate ⇌ 2-Oxoglutarate + L-Methionine  (cytosol)

16. L-Cysteine:2-oxoglutarate aminotransferase (rxn00647), EC 2.6.1.3, 2.6.1.1
   2-Oxoglutarate + L-Cysteine ⇌ L-Glutamate + Mercaptopyruvate  (cytosol)

17. L-Cysteate:2-oxoglutarate aminotransferase (rxn01757), EC 2.6.1.1
   2-Oxoglutarate + L-Cysteate ⇌ L-Glutamate + 3-Sulfopyruvate  (cytosol)

18. 3-Sulfino-L-alanine:2-oxoglutarate aminotransferase (rxn01906), EC 2.6.1.1
   L-Glutamate + 3-Sulfinopyruvate → 2-Oxoglutarate + 3-Sulfinoalanine  (cytosol)

19. (R)-2-Hydroxyacid:NAD+ oxidoreductase (rxn03963), EC 1.1.1.272
   NADH + H+ + 3-Sulfopyruvate → NAD + (S)-3-Sulfolactate  (cytosol)

20. 3-Mercaptolactate:NAD+ oxidoreductase (rxn02228), EC 1.1.1.27
   NADH + H+ + Mercaptopyruvate → NAD + 3-Mercaptolactate  (cytosol)

21. ATP:L-methione S-adenosyltransferase (rxn00126), EC 2.5.1.6
   H2O + ATP + L-Methionine ⇌ Phosphate + PPi + S-Adenosyl-L-methionine  (cytosol)

22. S-Adenosyl-L-methionine carboxy-lyase (rxn00127), EC 4.1.1.50
   S-Adenosyl-L-methionine + H+ → CO2 + S-Adenosylmethioninamine  (cytosol)

23. S-Adenosylmethioninamine:putrescine 3-aminopropyltransferase (rxn01406), EC 2.5.1.16
   Putrescine + S-Adenosylmethioninamine → H+ + 5-Methylthioadenosine + Spermidine  (cytosol)

24. S-Adenosylmethioninamine:putrescine 3-aminopropyltransferase (rxn02061), EC 2.5.1.16, 2.5.1.22
   Spermidine + S-Adenosylmethioninamine → H+ + 5-Methylthioadenosine + Spermine  (cytosol)

25. S-Adenosyl-L-methionine:DNA (cytosine-5-)-methyltransferase (rxn06799), EC 2.1.1.37
   S-Adenosyl-L-methionine + DNA cytosine → S-Adenosyl-homocysteine + H+ + DNA 5-methylcytosine  (cytosol)

26. L-Serine hydro-lyase (deaminating) (rxn00426), EC 4.3.1.17
   L-Serine ⇌ H2O + Dehydroalanine  (cytosol)

27. Acetyl-CoA:L-homoserine O-acetyltransferase (rxn01303), EC 2.3.1.31
   Acetyl-CoA + L-Homoserine → CoA + O-Acetyl-L-homoserine  (cytosol)

28. O-Acetyl-L-homoserine acetate-lyase (adding methanethiol) (rxn06078), EC 2.5.1.49
   H2S2O3 + O-Acetyl-L-homoserine + trdrd → Acetate + Sulfite + Homocysteine + trdox  (cytosol)

29. Succinyl-CoA:L-homoserine O-succinyltransferase (rxn01304), EC 2.3.1.46
   Succinyl-CoA + L-Homoserine → CoA + O-Succinyl-L-homoserine  (cytosol)

30. D-Cysteine sulfide-lyase (deaminating) (rxn01365), EC 4.4.1.15
   H2O + D-Cysteine → NH3 + Pyruvate + H2S  (cytosol)

31. L-cysteate bisulfite-lyase (deaminating) (rxn07450), EC 4.4.1.25
   H2O + L-Cysteate → NH3 + Pyruvate + Sulfite  (cytosol)